One subsystem of AGORA2 Carnobacterium maltaricum LMA28, a genome-scale metabolic model of Carnobacterium maltaricum LMA28, version 2.01: 23 reactions and 17 genes.
Reactions are grouped by the subsystem they have in other AGORA2 strains.

1. Carbamoyl-Phosphate Synthase (Glutamine-Hydrolysing), EC 6.3.5.5
   2 ATP + L-glutamine + H2O + Bicarbonate -> 2 ADP + Carbamoyl phosphate + L-glutamate + 2 H+ + phosphate  (cytoplasm)
   Genes: BN424_RS08010 and BN424_RS08015
   Rhea 18636; KEGG R00575; MetaNetX MNXR96485

2. aspartate carbamoyltransferase, EC 2.1.3.2
   L-aspartate + Carbamoyl phosphate -> N-Carbamoyl-L-aspartate + H+ + phosphate  (cytoplasm)
   Genes: BN424_RS08025
   Rhea 20016; KEGG R01397; MetaNetX MNXR96080

3. Dihydroorotase, EC 3.5.2.3
   (S)-dihydroorotate + H2O <-> N-Carbamoyl-L-aspartate + H+  (cytoplasm)
   Genes: BN424_RS08020
   Rhea 24299; KEGG R01993; MetaNetX MNXR97428

4. CTP Synthase (Glutamine), EC 6.3.4.2
   ATP + L-glutamine + H2O + UTP -> ADP + CTP + L-glutamate + 2 H+ + phosphate  (cytoplasm)
   Genes: BN424_RS13410
   Rhea 26429; KEGG R00573; MetaNetX MNXR96945

5. dihydoorotic acid dehydrogenase (quinone8), EC 1.3.5.2
   (S)-dihydroorotate + Ubiquinone-8 -> Orotate + Ubiquinol-8  (cytoplasm)
   Genes: BN424_RS08005 and BN424_RS08000
   MetaNetX MNXR68704

6. Orotidine-5-phosphate pyrophosphate phosphoribosyltransferase, EC 2.4.2.10
   Orotate + 5-Phospho-alpha-D-ribose 1-diphosphate -> Orotidine 5-phosphate + Diphosphate  (cytoplasm)
   Genes: BN424_RS07990
   MetaNetX MNXR69599

7. Orotidine-5-Phosphate Decarboxylase, EC 4.1.1.23
   H+ + Orotidine 5-phosphate -> CO2 + UMP  (cytoplasm)
   Genes: BN424_RS07995
   Rhea 11599; KEGG R00965; MetaNetX MNXR102190

8. dihydroorotic acid (menaquinone-8), EC 1.3.5.2
   (S)-dihydroorotate + Menaquinone 8 -> Menaquinol 8 + Orotate  (cytoplasm)
   Genes: BN424_RS08000 and BN424_RS08005
   MetaNetX MNXR26702

9. Uridine Kinase (ATP:Uridine), EC 2.7.1.213, 2.7.1.48
   ATP + Uridine -> ADP + H+ + UMP  (cytoplasm)
   Genes: BN424_RS06220
   KEGG R00964; MetaNetX MNXR105162

10. cytidine kinase (dCTP:Cytidine), EC 2.7.1.48
   Cytidine + dCTP -> CMP + dCDP + H+  (cytoplasm)
   Genes: BN424_RS06220
   MetaNetX MNXR73903

11. cytidine kinase (dUTP:Cytidine), EC 2.7.1.48
   Cytidine + dUTP -> CMP + dUDP + H+  (cytoplasm)
   Genes: BN424_RS06220
   MetaNetX MNXR73904

12. cytidine kinase (dATP:Cytidine), EC 2.7.1.48
   Cytidine + dATP -> CMP + dADP + H+  (cytoplasm)
   Genes: BN424_RS06220
   MetaNetX MNXR59265

13. cytidine kinase (dGTP:Cytidine), EC 2.7.1.48
   Cytidine + dGTP -> CMP + dGDP + H+  (cytoplasm)
   Genes: BN424_RS06220
   MetaNetX MNXR73843

14. cytidine kinase (dTTP:Cytidine), EC 2.7.1.48
   Cytidine + dTTP -> CMP + dTDP + H+  (cytoplasm)
   Genes: BN424_RS06220
   MetaNetX MNXR73844

15. uridine kinase (GTP:Uridine), EC 2.7.1.48
   GTP + Uridine -> GDP + H+ + UMP  (cytoplasm)
   Genes: BN424_RS06220
   KEGG R00968; MetaNetX MNXR105163

16. uridine kinase (ITP:Uridine), EC 2.7.1.48
   ITP(3-) + Uridine -> H+ + IDP(3-) + UMP  (cytoplasm)
   Genes: BN424_RS06220
   KEGG R00970; MetaNetX MNXR105164

17. uridine kinase (UTP:Uridine), EC 2.7.1.48
   Uridine + UTP -> H+ + UDP + UMP  (cytoplasm)
   Genes: BN424_RS06220
   MetaNetX MNXR73712

18. uridine kinase (dCTP:Uridine), EC 2.7.1.48
   dCTP + Uridine -> dCDP + H+ + UMP  (cytoplasm)
   Genes: BN424_RS06220
   MetaNetX MNXR73895

19. uridine kinase (dUTP:Uridine), EC 2.7.1.48
   dUTP + Uridine -> dUDP + H+ + UMP  (cytoplasm)
   Genes: BN424_RS06220
   MetaNetX MNXR73896

20. uridine kinase (dATP:Uridine), EC 2.7.1.48
   dATP + Uridine -> dADP + H+ + UMP  (cytoplasm)
   Genes: BN424_RS06220
   MetaNetX MNXR59266

21. uridine kinase (dGTP:Uridine), EC 2.7.1.48
   dGTP + Uridine -> dGDP + H+ + UMP  (cytoplasm)
   Genes: BN424_RS06220
   MetaNetX MNXR73814

22. uridine kinase (dTTP:Uridine), EC 2.7.1.48
   dTTP + Uridine -> dTDP + H+ + UMP  (cytoplasm)
   Genes: BN424_RS06220
   MetaNetX MNXR73845

23. yUMP synthetase, EC 4.2.1.70
   alpha-D-Ribose 5-phosphate + uracil <-> H2O + Pseudouridine 5-phosphate  (cytoplasm)
   Genes: (BN424_RS08965 and (BN424_RS16035 or BN424_RS04570)) or (BN424_RS08040 and BN424_RS07125 and unknown genes and (BN424_RS00890 or BN424_RS05070) and unknown gene)
   MetaNetX MNXR70083

Genes: BN424_RS08025, BN424_RS08010, BN424_RS08015, BN424_RS13410, BN424_RS08005, BN424_RS08000, BN424_RS08020, BN424_RS07995, BN424_RS07990, BN424_RS06220, BN424_RS08965, BN424_RS16035, BN424_RS04570, BN424_RS08040, BN424_RS07125, BN424_RS00890, BN424_RS05070

Subsystem: Pyrimidine synthesis